Roseobacter-litoralis-strain-B14 (27410/27410-2020-group-project-group11_-roseobacter): Sulfur metabolism
Organism: Roseobacter litoralis
4 reactions and 3 genes.
The model file names no subsystems; reactions are grouped by the subsystem or pathway that their identifiers have in BiGG, VMH, KEGG or MetaCyc, so a group may be only a fragment of its pathway.

1. Adenosine 5'-phosphosulfate reductase;, EC 1.8.4.10
   Adenosine 5'-phosphosulfate + Reduced thioredoxin => AMP + 2 H+ + Sulfite + Oxidized thioredoxin  (cytosol)
   Genes: WP_187430415.1

2. Sulfite reductase (NADPH2), EC 1.8.1.2
   5 H+ + 3 NADPH + Sulfite => 3 H2O + Hydrogen sulfide + 3 NADP+  (cytosol)
   Genes: WP_187430416.1

3. FMNH2 dependent monooxygenase
   Reduced FMN + O2 + Taurine => Aminoacetaldehyde + FMN + H+ + H2O + Sulfite  (cytosol)
   Genes: WP_187429854.1

4. Metanesulfonate reductase  NADPH2, EC 1.8.2.2
   3 H2O + 3 NADP+ + Methanethiol <=> 4 H+ + Methanesulfonate + 3 NADPH  (cytosol)